One subsystem of 1262792.0 (lanl/friendlyNets), a genome-scale metabolic model of Clostridium sp. CAG:299: 110 reactions and 125 genes.
The model file names no subsystems; reactions are grouped by the subsystem or pathway that their identifiers have in BiGG, VMH, KEGG or MetaCyc, so a group may be only a fragment of its pathway.

1. Transport of dicarboxylates, extracellular, EC 2.A.56.-.-
   H+ [extracellular space] + Fumarate [extracellular space] <-> Fumarate [cytosol] + H+ [cytosol]
   Genes: CDD44324.1 or CDD43956.1

2. D-galactose transport via ABC system
   Galactose [extracellular space] + H2O [cytosol] + ATP [cytosol] -> Galactose [cytosol] + ADP [cytosol] + Phosphate [cytosol] + H+ [cytosol]
   Genes: CDD37852.1 or CDD37851.1 or CDD37853.1

3. Transport of succinate, extracellular, EC 2.A.56.-.-
   Succinate [extracellular space] + H+ [extracellular space] <-> Succinate [cytosol] + H+ [cytosol]
   Genes: CDD44324.1 or CDD43956.1

4. L-methionine R-oxide transport via ABC system
   L-methionine R-oxide [extracellular space] + H2O [cytosol] + ATP [cytosol] -> L-methionine R-oxide [cytosol] + ADP [cytosol] + Phosphate [cytosol] + H+ [cytosol]
   Genes: (CDD38535.1 or CDD42660.1) and (CDD42662.1 or CDD38536.1)

5. Lead (Pb+2) ABC transporter
   Pb [cytosol] + H2O [cytosol] + ATP [cytosol] -> Pb [extracellular space] + ADP [cytosol] + Phosphate [cytosol] + H+ [cytosol]
   Genes: CDD37955.1 or CDD37844.1 or CDD40187.1

6. arsenobetaine transport in via proton symport
   ARSENOBETAINE [extracellular space] + H+ [extracellular space] <-> ARSENOBETAINE [cytosol] + H+ [cytosol]
   Genes: CDD44347.1 or CDD44349.1

7. oligopeptide-transporting ATPase, EC 3.6.3.23, 3.A.1.5.-
   L-alanylglycine [extracellular space] + H2O [cytosol] + ATP [cytosol] -> L-alanylglycine [cytosol] + ADP [cytosol] + Phosphate [cytosol] + H+ [cytosol]
   Genes: CDD42852.1 or CDD42854.1 or CDD37876.1

8. Dipeptide transport via ABC system (ala-thr), EC 3.A.1.5.-
   ala-L-Thr-L [extracellular space] + H2O [cytosol] + ATP [cytosol] -> ala-L-Thr-L [cytosol] + ADP [cytosol] + Phosphate [cytosol] + H+ [cytosol]
   Genes: CDD42852.1 or CDD42854.1 or CDD37876.1

9. Dipeptide transport via ABC system (ala-glu), EC 3.A.1.5.-
   ala-L-glu-L [extracellular space] + H2O [cytosol] + ATP [cytosol] -> ala-L-glu-L [cytosol] + ADP [cytosol] + Phosphate [cytosol] + H+ [cytosol]
   Genes: CDD42852.1 or CDD42854.1 or CDD37876.1

10. salicin transport via PEP:Pyr PTS
   Salicin [extracellular space] + Phosphoenolpyruvate [cytosol] <-> Salicin-6P [cytosol] + Pyruvate [cytosol]
   Genes: CDD38776.1

11. D-glucosamine transport via PEP:Pyr PTS
   GLUM [extracellular space] + Phosphoenolpyruvate [cytosol] <-> D-Glucosamine phosphate [cytosol] + Pyruvate [cytosol]
   Genes: CDD38776.1

12. D-fructose transport via PEP:Pyr PTS
   D-Fructose [extracellular space] + Phosphoenolpyruvate [cytosol] <-> D-fructose-1-phosphate [cytosol] + Pyruvate [cytosol]
   Genes: CDD45583.1 or CDD38776.1 or CDD45583.1 or CDD45583.1

13. mannitol transport via PEP:Pyr PTS
   D-Mannitol [extracellular space] + Phosphoenolpyruvate [cytosol] <-> D-mannitol-1-phosphate [cytosol] + Pyruvate [cytosol]
   Genes: CDD38776.1

14. maltose transport via PEP:Pyr PTS
   Maltose [extracellular space] + Phosphoenolpyruvate [cytosol] <-> maltose-6-phosphate [cytosol] + Pyruvate [cytosol]
   Genes: CDD38776.1

15. sucrose transport via PEP:Pyr PTS
   Sucrose [extracellular space] + Phosphoenolpyruvate [cytosol] <-> 6-Phosphosucrose [cytosol] + Pyruvate [cytosol]
   Genes: CDD38776.1 or CDD42171.1 or CDD42171.1 or CDD42171.1

16. Galactitol transport via PEP:Pyr PTS
   Dulcose [extracellular space] + Phosphoenolpyruvate [cytosol] <-> Galactitol 1-phosphate [cytosol] + Pyruvate [cytosol]
   Genes: CDD38776.1

17. N-Acetyl-D-glucosamine transport via PEP:Pyr PTS
   N-Acetyl-D-glucosamine [extracellular space] + Phosphoenolpyruvate [cytosol] <-> Pyruvate [cytosol] + N-Acetyl-D-glucosamine 6-phosphate [cytosol]
   Genes: CDD38776.1 and CDD41739.1 and CDD41739.1

18. arbutin transport via PEP:Pyr PTS
   Ursin [extracellular space] + Phosphoenolpyruvate [cytosol] <-> Arbutin-6P [cytosol] + Pyruvate [cytosol]
   Genes: CDD38776.1

19. D-sorbitol transport via PEP:Pyr PTS (periplasm)
   Sorbitol [extracellular space] + Phosphoenolpyruvate [cytosol] <-> Sorbitol 6-phosphate [cytosol] + Pyruvate [cytosol]
   Genes: CDD38776.1

20. D-mannose transport via PEP:Pyr PTS
   D-Mannose [extracellular space] + Phosphoenolpyruvate [cytosol] <-> D-mannose-6-phosphate [cytosol] + Pyruvate [cytosol]
   Genes: CDD45456.1 or CDD38776.1

21. D-glucose transport via PEP:Pyr PTS
   D-Glucose [extracellular space] + Phosphoenolpyruvate [cytosol] <-> Pyruvate [cytosol] + D-glucose-6-phosphate [cytosol]
   Genes: CDD41846.1 or CDD38777.1 or CDD44075.1 or CDD40295.1 or CDD38776.1

22. trehalose transport via PEP:Pyr PTS
   TRHL [extracellular space] + Phosphoenolpyruvate [cytosol] <-> Pyruvate [cytosol] + Trehalose 6-phosphate [cytosol]
   Genes: CDD38776.1 or CDD42169.1 or CDD42169.1

23. Cadmium-translocating P-type ATPase, EC 3.6.3.3, 3.6.3.46, 3.A.3.-.-
   Cd2+ [cytosol] + H2O [cytosol] + ATP [cytosol] -> Cd2+ [extracellular space] + ADP [cytosol] + Phosphate [cytosol] + H+ [cytosol]
   Genes: CDD37955.1 or CDD37844.1 or CDD40187.1

24. ATP phosphohydrolase (glycerol-3-phosphate-importing), EC 3.6.3.20, 7.6.2.j
   Glycerol-3-phosphate [extracellular space] + H2O [cytosol] + ATP [cytosol] -> ADP [cytosol] + Phosphate [cytosol] + H+ [cytosol] + Glycerol-3-phosphate [cytosol]
   Genes: CDD42351.1 or CDD42492.1

25. Na+/glutamate symport
   L-Glutamate [extracellular space] + Na+ [extracellular space] <-> Na+ [cytosol] + L-Glutamate [cytosol]
   Genes: CDD45580.1 or CDD44790.1 or CDD44964.1 or CDD45278.1 or CDD38183.1 or CDD38066.1 or CDD44905.1 or CDD37884.1 or CDD44668.1

26. GLUt2
   L-Glutamate [extracellular space] + H+ [extracellular space] <-> L-Glutamate [cytosol] + H+ [cytosol]
   Genes: CDD45580.1

27. nonpolar-amino-acid-transporting ATPase, EC 3.6.3.22
   L-Leucine [extracellular space] + H2O [cytosol] + ATP [cytosol] -> L-Leucine [cytosol] + ADP [cytosol] + Phosphate [cytosol] + H+ [cytosol]
   Genes: CDD39129.1 or CDD45679.1 or CDD45678.1 or CDD45682.1 or CDD45680.1 or CDD45681.1

28. Branched chain amino acid:H+ symporter (Leucine)
   H+ [extracellular space] + L-Leucine [extracellular space] <-> H+ [cytosol] + L-Leucine [cytosol]
   Genes: CDD43646.1

29. chromate transport out via proton antiport, EC 2.A.51.-.-
   chromate [cytosol] + H+ [extracellular space] <-> chromate [extracellular space] + H+ [cytosol]
   Genes: CDD39212.1

30. oligopeptide-transporting ATPase, EC 3.6.3.23, 3.A.1.5.-
   Cys-Gly [extracellular space] + H2O [cytosol] + ATP [cytosol] -> Cys-Gly [cytosol] + ADP [cytosol] + Phosphate [cytosol] + H+ [cytosol]
   Genes: CDD42852.1 or CDD38176.1 or CDD38725.1 or CDD44395.1 or CDD42850.1 or CDD38727.1 or CDD44396.1 or CDD44394.1 or CDD42854.1 or CDD37876.1 or CDD38728.1 or CDD44397.1 or CDD38729.1

31. arginine/ornithine antiporter (periplasm)
   L-Arginine [extracellular space] + Ornithine [cytosol] <-> Ornithine [extracellular space] + L-Arginine [cytosol]
   Genes: CDD38471.1 or CDD39040.1 or CDD39007.1 or CDD44286.1 or CDD44727.1

32. nickel transport via ABC system, EC 3.6.3.24, 7.2.2.i
   Ni2+ [extracellular space] + H2O [cytosol] + ATP [cytosol] -> Ni2+ [cytosol] + ADP [cytosol] + Phosphate [cytosol] + H+ [cytosol]
   Genes: CDD38181.1 or CDD38180.1 or CDD38178.1 or CDD37875.1 or CDD42849.1

33. potassium irreversible transport via proton symporter, EC 2.A.37.-.-
   K+ [extracellular space] + H+ [extracellular space] <-> K+ [cytosol] + H+ [cytosol]
   Genes: CDD42223.1 or CDD42222.1

34. oligopeptide-transporting ATPase, EC 3.6.3.23, 3.A.1.5.-
   Gly-Met [extracellular space] + H2O [cytosol] + ATP [cytosol] -> Gly-Met [cytosol] + ADP [cytosol] + Phosphate [cytosol] + H+ [cytosol]
   Genes: CDD42852.1 or CDD42854.1 or CDD37876.1

35. phosphate-transporting ATPase, EC 3.6.3.27, 3.A.1.7.-, 7.3.2.1
   Phosphate [extracellular space] + H2O [cytosol] + ATP [cytosol] -> ADP [cytosol] + 2 Phosphate [cytosol] + H+ [cytosol]
   Genes: CDD39342.1 or CDD39243.1 or CDD39244.1 or CDD39246.1

36. nonpolar-amino-acid-transporting ATPase, EC 3.6.3.22
   L-Methionine [extracellular space] + H2O [cytosol] + ATP [cytosol] -> L-Methionine [cytosol] + ADP [cytosol] + Phosphate [cytosol] + H+ [cytosol]
   Genes: CDD42658.1 or CDD38534.1 or ((CDD38535.1 or CDD42660.1) and (CDD42662.1 or CDD38536.1))

37. Transport of citrate, extracellular, EC 2.A.1.6.-
   Citrate [extracellular space] + H+ [extracellular space] <-> Citrate [cytosol] + H+ [cytosol]
   Genes: CDD38096.1 or CDD40206.1

38. zinc transport via ABC system, EC 3.A.1.15.-, 7.2.2.s
   Zn2+ [extracellular space] + H2O [cytosol] + ATP [cytosol] -> Zn2+ [cytosol] + ADP [cytosol] + Phosphate [cytosol] + H+ [cytosol]
   Genes: CDD44222.1 or CDD44226.1 or CDD44224.1

39. oligopeptide-transporting ATPase, EC 3.6.3.23, 3.A.1.5.-
   ala-L-asp-L [extracellular space] + H2O [cytosol] + ATP [cytosol] -> ala-L-asp-L [cytosol] + ADP [cytosol] + Phosphate [cytosol] + H+ [cytosol]
   Genes: CDD42852.1 or CDD42854.1 or CDD37876.1

40. Branched chain amino acid:H+ symporter (Isoleucine)
   L-Isoleucine [extracellular space] + H+ [extracellular space] <-> H+ [cytosol] + L-Isoleucine [cytosol]
   Genes: CDD43646.1

41. Gly-Phe ABC transporters, EC 3.A.1.5.-
   Gly-Phe [extracellular space] + H2O [cytosol] + ATP [cytosol] -> ADP [cytosol] + Phosphate [cytosol] + H+ [cytosol] + Gly-Phe [cytosol]
   Genes: CDD42852.1 or CDD42854.1 or CDD37876.1

42. spermidine transport via ABC system, EC 3.6.3.31
   Spermidine [extracellular space] + H2O [cytosol] + ATP [cytosol] -> Spermidine [cytosol] + ADP [cytosol] + Phosphate [cytosol] + H+ [cytosol]
   Genes: CDD45555.1 or CDD45686.1 or CDD45554.1 or CDD45556.1 or CDD45554.1

43. D-methionine transport via ABC system, EC 7.4.2.j
   D-Methionine [extracellular space] + H2O [cytosol] + ATP [cytosol] -> D-Methionine [cytosol] + ADP [cytosol] + Phosphate [cytosol] + H+ [cytosol]
   Genes: (CDD38535.1 or CDD42660.1) and (CDD42662.1 or CDD38536.1)

44. Aspartate-H+ symport
   L-Aspartate [extracellular space] + H+ [extracellular space] <-> L-Aspartate [cytosol] + H+ [cytosol]
   Genes: CDD45580.1

45. L-alanine transport in via proton symport
   L-Alanine [extracellular space] + H+ [extracellular space] <-> L-Alanine [cytosol] + H+ [cytosol]
   Genes: CDD44307.1

46. Alanine-Sodium symporter
   L-Alanine [extracellular space] + Na+ [extracellular space] <-> L-Alanine [cytosol] + Na+ [cytosol]
   Genes: CDD44307.1

47. Gly-Cys ABC transporters, EC 3.A.1.5.-
   Gly-Cys [extracellular space] + H2O [cytosol] + ATP [cytosol] -> ADP [cytosol] + Phosphate [cytosol] + H+ [cytosol] + Gly-Cys [cytosol]
   Genes: CDD38723.1 or CDD42256.1 or CDD37872.1 or CDD42259.1 or CDD38721.1 or CDD42852.1 or CDD42854.1 or CDD37876.1

48. putrescine transport via ABC system, EC 3.6.3.31
   Putrescine [extracellular space] + H2O [cytosol] + ATP [cytosol] -> ADP [cytosol] + Phosphate [cytosol] + H+ [cytosol] + Putrescine [cytosol]
   Genes: CDD45555.1 or CDD45686.1 or CDD45554.1 or CDD45556.1 or CDD45554.1

49. Xanthine ion-coupled transport, EC 2.A.40.-.-
   XAN [extracellular space] + H+ [extracellular space] <-> H+ [cytosol] + XAN [cytosol]
   Genes: CDD44625.1 or CDD37895.1

50. oligopeptide-transporting ATPase, EC 3.6.3.23, 3.A.1.5.-
   Gly-Gln [extracellular space] + H2O [cytosol] + ATP [cytosol] -> ADP [cytosol] + Phosphate [cytosol] + H+ [cytosol] + Gly-Gln [cytosol]
   Genes: CDD42852.1 or CDD42854.1 or CDD37876.1

51. riboflavin transport in via proton symport
   Riboflavin [extracellular space] + H+ [extracellular space] <-> H+ [cytosol] + Riboflavin [cytosol]
   Genes: CDD41835.1

52. Heme transport via ABC system
   Heme [extracellular space] + H2O [cytosol] + ATP [cytosol] -> Heme [cytosol] + ADP [cytosol] + Phosphate [cytosol] + H+ [cytosol]
   Genes: CDD44524.1

53. D-alanine transport via proton symport, EC 2.A.3.1.-
   D-Alanine [extracellular space] + H+ [extracellular space] <-> H+ [cytosol] + D-Alanine [cytosol]
   Genes: CDD44307.1

54. glycine transport in via sodium symport (periplasm)
   Glycine [extracellular space] + Na+ [extracellular space] <-> Glycine [cytosol] + Na+ [cytosol]
   Genes: CDD45668.1

55. K(+)-importing ATPase, EC 3.6.3.10, 3.6.3.12, 7.2.2.d
   H2O [cytosol] + ATP [cytosol] + K+ [extracellular space] -> ADP [cytosol] + Phosphate [cytosol] + H+ [cytosol] + K+ [cytosol]
   Genes: CDD45567.1 or CDD45568.1 or CDD45566.1

56. iron (II) transport via diffusion (extracellular to periplasm)
   Fe2+ [cytosol] <-> Fe2+ [extracellular space]
   Genes: CDD45574.1 or CDD41321.1 or CDD44060.1 or CDD41579.1 or CDD41576.1

57. monosaccharide-transporting ATPase, EC 3.6.3.17
   Thyminose [extracellular space] + H2O [cytosol] + ATP [cytosol] -> Thyminose [cytosol] + ADP [cytosol] + Phosphate [cytosol] + H+ [cytosol]
   Genes: CDD43949.1 and CDD43950.1

58. Maltose-ABC transport, EC 3.6.3.18, 3.6.3.19, 3.A.1.1.-
   H2O [cytosol] + ATP [cytosol] + Maltose [extracellular space] -> ADP [cytosol] + Phosphate [cytosol] + H+ [cytosol] + Maltose [cytosol]
   Genes: CDD42349.1 or CDD39552.1

59. formate transport in via proton symport
   Formate [extracellular space] + H+ [extracellular space] <-> Formate [cytosol] + H+ [cytosol]
   Genes: CDD40114.1

60. Gly-Try ABC transporters, EC 3.A.1.5.-
   Gly-Tyr [extracellular space] + H2O [cytosol] + ATP [cytosol] -> ADP [cytosol] + Phosphate [cytosol] + H+ [cytosol] + Gly-Tyr [cytosol]
   Genes: CDD42852.1 or CDD42854.1 or CDD37876.1

61. Proton sodium antiport
   H+ [cytosol] + Na+ [extracellular space] <-> H+ [extracellular space] + Na+ [cytosol]
   Genes: ((CDD42520.1 or CDD37917.1) and (CDD44799.1 or CDD38362.1)) or CDD44799.1 or CDD38362.1

62. Glycine betaine transport via proton symport, reversible, EC 2.A.1.6.-
   BET [extracellular space] + H+ [extracellular space] <-> BET [cytosol] + H+ [cytosol]
   Genes: CDD44347.1 or CDD44349.1

63. L-methionine S-oxide transport via ABC system
   L-Methionine S-oxide [extracellular space] + H2O [cytosol] + ATP [cytosol] -> L-Methionine S-oxide [cytosol] + ADP [cytosol] + Phosphate [cytosol] + H+ [cytosol]
   Genes: (CDD38535.1 or CDD42660.1) and (CDD42662.1 or CDD38536.1)

64. Mercury (Hg+2) ABC transporter (periplasm)
   Hg2+ [cytosol] + H2O [cytosol] + ATP [cytosol] -> Hg2+ [extracellular space] + ADP [cytosol] + Phosphate [cytosol] + H+ [cytosol]
   Genes: CDD37955.1 or CDD37844.1 or CDD40187.1

65. oligopeptide-transporting ATPase, EC 3.6.3.23, 3.A.1.5.-
   Ala-Leu [extracellular space] + H2O [cytosol] + ATP [cytosol] -> ADP [cytosol] + Phosphate [cytosol] + H+ [cytosol] + Ala-Leu [cytosol]
   Genes: CDD42852.1 or CDD42854.1 or CDD37876.1

66. oligopeptide-transporting ATPase, EC 3.6.3.23
   gly-asp-L [extracellular space] + H2O [cytosol] + ATP [cytosol] -> ADP [cytosol] + Phosphate [cytosol] + H+ [cytosol] + gly-asp-L [cytosol]
   Genes: CDD42852.1 or CDD42854.1 or CDD37876.1

67. phosphate transport in/out via three Na+ symporter, EC 2.A.58.-.-
   Phosphate [extracellular space] + 3 Na+ [extracellular space] <-> Phosphate [cytosol] + 3 Na+ [cytosol]
   Genes: CDD38543.1 or CDD39672.1

68. Dipeptide transport via ABC system (gly-pro-L), EC 3.A.1.5.-
   gly-pro-L [extracellular space] + H2O [cytosol] + ATP [cytosol] -> ADP [cytosol] + Phosphate [cytosol] + H+ [cytosol] + gly-pro-L [cytosol]
   Genes: CDD42852.1 or CDD42854.1 or CDD37876.1

69. sulfate transport in via proton symport, EC 2.A.53.-.-
   Sulfate [extracellular space] + H+ [extracellular space] <-> Sulfate [cytosol] + H+ [cytosol]
   Genes: CDD44288.1

70. Gly-Leu ABC transporters, EC 3.A.1.5.-
   Gly-Leu [extracellular space] + H2O [cytosol] + ATP [cytosol] -> ADP [cytosol] + Phosphate [cytosol] + H+ [cytosol] + Gly-Leu [cytosol]
   Genes: CDD42852.1 or CDD42854.1 or CDD37876.1

71. nonpolar-amino-acid-transporting ATPase, EC 3.6.3.22
   H2O [cytosol] + ATP [cytosol] + L-Isoleucine [extracellular space] -> ADP [cytosol] + Phosphate [cytosol] + H+ [cytosol] + L-Isoleucine [cytosol]
   Genes: CDD45679.1 or CDD45678.1 or CDD45682.1 or CDD45680.1 or CDD45681.1 or CDD39129.1

72. Biotin ABC transporter
   BIOT [extracellular space] + H2O [cytosol] + ATP [cytosol] -> ADP [cytosol] + Phosphate [cytosol] + H+ [cytosol] + BIOT [cytosol]
   Genes: CDD38903.1 or CDD45657.1 or CDD44664.1

73. Dipeptide transport via ABC system (gly-glu)
   gly-glu-L [extracellular space] + H2O [cytosol] + ATP [cytosol] -> ADP [cytosol] + Phosphate [cytosol] + H+ [cytosol] + gly-glu-L [cytosol]
   Genes: CDD42852.1 or CDD42854.1 or CDD37876.1

74. L-valine transport in via proton symport
   L-Valine [extracellular space] + H+ [extracellular space] <-> H+ [cytosol] + L-Valine [cytosol]
   Genes: CDD43646.1

75. oligopeptide-transporting ATPase, EC 3.6.3.23, 3.A.1.5.-
   Ala-Gln [extracellular space] + H2O [cytosol] + ATP [cytosol] -> ADP [cytosol] + Phosphate [cytosol] + H+ [cytosol] + Ala-Gln [cytosol]
   Genes: CDD42852.1 or CDD42854.1 or CDD37876.1

76. Uracil permease, EC 2.A.40.-.-
   Uracil [extracellular space] + H+ [extracellular space] <-> H+ [cytosol] + Uracil [cytosol]
   Genes: CDD37895.1

77. Dipeptide transport via ABC system (met-ala), EC 3.A.1.5.-
   met-L-ala-L [extracellular space] + H2O [cytosol] + ATP [cytosol] -> ADP [cytosol] + Phosphate [cytosol] + H+ [cytosol] + met-L-ala-L [cytosol]
   Genes: CDD42852.1 or CDD42854.1 or CDD37876.1

78. nonpolar-amino-acid-transporting ATPase, EC 3.6.3.22
   H2O [cytosol] + ATP [cytosol] + L-Valine [extracellular space] -> ADP [cytosol] + Phosphate [cytosol] + H+ [cytosol] + L-Valine [cytosol]
   Genes: CDD45679.1 or CDD45678.1 or CDD45682.1 or CDD45680.1 or CDD45681.1 or CDD39129.1

79. Dipeptide transport via ABC system (gly-asn), EC 3.A.1.5.-
   gly-asn-L [extracellular space] + H2O [cytosol] + ATP [cytosol] -> gly-asn-L [cytosol] + ADP [cytosol] + Phosphate [cytosol] + H+ [cytosol]
   Genes: CDD42852.1 or CDD42854.1 or CDD37876.1

80. oligopeptide-transporting ATPase, EC 3.6.3.23, 3.A.1.5.-
   Ala-His [extracellular space] + H2O [cytosol] + ATP [cytosol] -> ADP [cytosol] + Phosphate [cytosol] + H+ [cytosol] + Ala-His [cytosol]
   Genes: CDD42852.1 or CDD42854.1 or CDD37876.1

81. thiamine transport via ABC system, EC 7.6.2.p
   Thiamin [extracellular space] + H2O [cytosol] + ATP [cytosol] -> ADP [cytosol] + Phosphate [cytosol] + H+ [cytosol] + Thiamin [cytosol]
   Genes: CDD43979.1

82. Maltose permease MAL31, EC 2.A.56.-.-
   L-Malate [extracellular space] + H+ [extracellular space] <-> H+ [cytosol] + L-Malate [cytosol]
   Genes: CDD40206.1

83. 2-Aminoethylphosphonate transport via ABC system
   Ciliatine [extracellular space] + H2O [cytosol] + ATP [cytosol] -> ADP [cytosol] + Phosphate [cytosol] + H+ [cytosol] + Ciliatine [cytosol]
   Genes: CDD38208.1 or CDD38206.1

84. D-alanyl-D-alanine (DalaDala) transport via ABC system (periplasm), EC 3.6.3.23
   Ala-Ala [extracellular space] + H2O [cytosol] + ATP [cytosol] -> ADP [cytosol] + Phosphate [cytosol] + H+ [cytosol] + Ala-Ala [cytosol]
   Genes: CDD38176.1 or CDD38725.1 or CDD44395.1 or CDD42850.1 or CDD38727.1 or CDD44396.1 or CDD44394.1 or CDD38728.1 or CDD44397.1 or CDD38729.1

85. H2Ot5
   H2O [cytosol] -> H2O [extracellular space]

86. ATP phosphohydrolase (ferric-ion-transporting), EC 3.6.3.30, 7.2.2.e
   fe3 [extracellular space] + H2O [cytosol] + ATP [cytosol] -> fe3 [cytosol] + ADP [cytosol] + Phosphate [cytosol] + H+ [cytosol]

87. O2 transport via diffusion
   O2 [extracellular space] <-> O2 [cytosol]

88. CO2 transporter via diffusion
   CO2 [extracellular space] <-> CO2 [cytosol]

89. Dephospho-CoA transporter
   2 H+ [extracellular space] + Dephospho-CoA [extracellular space] -> 2 H+ [cytosol] + Dephospho-CoA [cytosol]

90. L-tryptophan transport in via proton symport, EC 2.A.3.1.-
   L-Tryptophan [extracellular space] + H+ [extracellular space] -> L-Tryptophan [cytosol] + H+ [cytosol]

91. manganese transport in via proton symport, EC 2.A.55.-.-
   Mn2+ [extracellular space] + H+ [extracellular space] -> Mn2+ [cytosol] + H+ [cytosol]

92. citrate-Ca2+:H+ symporter
   Ca2+ [extracellular space] + H+ [extracellular space] + Citrate [extracellular space] -> Ca2+ [cytosol] + H+ [cytosol] + Citrate [cytosol]

93. folate transport via proton simport
   H+ [extracellular space] + Folate [extracellular space] -> H+ [cytosol] + Folate [cytosol]

94. 1,2 diacylglycerol transport via flipping (periplasm to cytoplasm, n-C18:0)
   1,2-Diacyl-sn-glycerol dioctadecanoyl [extracellular space] -> 1,2-Diacyl-sn-glycerol dioctadecanoyl [cytosol]

95. Reduced glutathione via ABC system (periplasm), EC 7.4.2.i
   H2O [cytosol] + ATP [cytosol] + GSH [extracellular space] -> ADP [cytosol] + Phosphate [cytosol] + GSH [cytosol] + H+ [cytosol]

96. Fructoselysine transport via proton symport (periplasm)
   H+ [extracellular space] + fructoselysine [extracellular space] -> H+ [cytosol] + fructoselysine [cytosol]

97. Chloride/proton antiport
   H+ [cytosol] + 2 Cl- [extracellular space] -> H+ [extracellular space] + 2 Cl- [cytosol]

98. TRANS-RXNBWI-115525
   H+ [cytosol] + fe3 [extracellular space] -> H+ [extracellular space] + fe3 [cytosol]

99. Nitrate reductase (Ubiquinol-8), EC 1.7.99.4
   H+ [extracellular space] + Nitrate [cytosol] + Ubiquinol-8 [cytosol] -> H2O [cytosol] + Nitrite [cytosol] + Ubiquinone-8 [cytosol]

100. Copper transport via ABC system
   Cu2+ [extracellular space] + H2O [cytosol] + ATP [cytosol] -> Cu2+ [cytosol] + ADP [cytosol] + Phosphate [cytosol] + H+ [cytosol]
   Genes: CDD37955.1 or CDD37844.1 or CDD40187.1

101. Copper-transporting ATPase, EC 3.6.3.-, 3.6.3.4, 3.A.3.-.-
   H2O [cytosol] + ATP [cytosol] + Cu2+ [cytosol] -> ADP [cytosol] + Phosphate [cytosol] + Cu2+ [extracellular space] + H+ [cytosol]
   Genes: CDD37955.1 or CDD37844.1 or CDD40187.1

102. Cobalt-ABC transport
   Co2+ [extracellular space] + H2O [cytosol] + ATP [cytosol] -> ADP [cytosol] + Phosphate [cytosol] + H+ [cytosol] + Co2+ [cytosol]
   Genes: CDD44218.1 or CDD44216.1 or CDD44214.1 or CDD44213.1

103. cobalt (Co+2) transport via diffusion (extracellular to periplasm)
   Co2+ [cytosol] <-> Co2+ [extracellular space]
   Genes: CDD40085.1

104. monosaccharide-transporting ATPase, EC 3.6.3.17
   D-Ribose [extracellular space] + H2O [cytosol] + ATP [cytosol] -> ADP [cytosol] + Phosphate [cytosol] + H+ [cytosol] + D-Ribose [cytosol]
   Genes: CDD43949.1 and CDD43950.1

105. D-ribose transport out via ABC system, EC 3.A.1.2.-
   H2O [cytosol] + ATP [cytosol] + D-Ribose [cytosol] -> ADP [cytosol] + Phosphate [cytosol] + H+ [cytosol] + D-Ribose [extracellular space]
   Genes: CDD43949.1 and CDD43950.1

106. magnesium transport in/out via permease (no H+), EC 1.A.35.-.-
   Mg [cytosol] <-> Mg [extracellular space]
   Genes: CDD40085.1

107. Mg2+-importing ATPase, EC 3.6.3.2, 7.2.2.m
   H2O [cytosol] + ATP [cytosol] + Mg [extracellular space] -> ADP [cytosol] + Phosphate [cytosol] + H+ [cytosol] + Mg [cytosol]

108. magnesium (Mg+2) transport in/out via proton antiport (periplasm)
   2 H+ [cytosol] + Mg [extracellular space] -> 2 H+ [extracellular space] + Mg [cytosol]

109. cytochrome-aa oxidase (2 protons translocated)
   cytochrome-aa-red [cytosol] + 0.5 O2 [cytosol] + 4 H+ [cytosol] -> cytochrome-aa-ox [cytosol] + H2O [cytosol] + 2 H+ [extracellular space]

110. cytochrome-aa reductase (menaquinol: 2 protons)
   Menaquinol 8 [cytosol] + cytochrome-aa-ox [cytosol] -> 2 H+ [extracellular space] + Menaquinone 8 [cytosol] + cytochrome-aa-red [cytosol]

Genes: CDD44324.1, CDD43956.1, CDD37852.1, CDD37851.1, CDD37853.1, CDD38535.1, CDD42660.1, CDD42662.1, CDD38536.1, CDD37955.1, CDD37844.1, CDD40187.1, CDD44347.1, CDD44349.1, CDD42852.1, CDD42854.1, CDD37876.1, CDD38776.1, CDD45583.1, CDD42351.1, CDD42492.1, CDD45580.1, CDD44790.1, CDD44964.1, CDD45278.1, CDD38183.1, CDD38066.1, CDD44905.1, CDD37884.1, CDD44668.1, CDD39129.1, CDD45679.1, CDD45678.1, CDD45682.1, CDD45680.1, CDD45681.1, CDD43646.1, CDD39212.1, CDD38176.1, CDD38725.1, CDD44395.1, CDD42850.1, CDD38727.1, CDD44396.1, CDD44394.1, CDD38728.1, CDD44397.1, CDD38729.1, CDD38471.1, CDD39040.1, CDD39007.1, CDD44286.1, CDD44727.1, CDD38181.1, CDD38180.1, CDD38178.1, CDD37875.1, CDD42849.1, CDD42223.1, CDD42222.1, CDD39342.1, CDD39243.1, CDD39244.1, CDD39246.1, CDD42658.1, CDD38534.1, CDD38096.1, CDD40206.1, CDD44222.1, CDD44226.1, CDD44224.1, CDD42171.1, CDD45555.1, CDD45686.1, CDD45554.1, CDD45556.1, CDD41739.1, CDD44307.1, CDD38723.1, CDD42256.1, CDD37872.1, CDD42259.1, CDD38721.1, CDD44625.1, CDD37895.1, CDD41835.1, CDD44524.1, CDD45668.1, CDD45567.1, CDD45568.1, CDD45566.1, CDD45456.1, CDD45574.1, CDD41321.1, CDD44060.1, CDD41579.1, CDD41576.1, CDD43949.1, CDD43950.1, CDD42349.1, CDD39552.1, CDD40114.1, CDD42520.1, CDD37917.1, CDD44799.1, CDD38362.1, CDD44218.1, CDD44216.1, CDD44214.1, CDD44213.1, CDD40085.1, CDD41846.1, CDD38777.1, CDD44075.1, CDD40295.1, CDD38543.1, CDD39672.1, CDD42169.1, CDD44288.1, CDD38903.1, CDD45657.1, CDD44664.1, CDD43979.1, CDD38208.1, CDD38206.1

Subsystem: Transport